One subsystem of 568703.30 (emmamglass/ProbioticsAndWomensHealth), a genome-scale metabolic model of Lacticaseibacillus rhamnosus GG: 3 reactions and 2 genes.
The model file names no subsystems; reactions are grouped by the subsystem or pathway that their identifiers have in BiGG, VMH, KEGG or MetaCyc, so a group may be only a fragment of its pathway.
The model names genes by KEGG entries, such as alw:FOB21_16720. These are probably homologs, not this organism's own genes.

1. rxn07804, EC 1.-.-.-
   Trinitrotoluene + 2 NADPH + 2 H+ <-> 4-Hydroxylamino-2,6-dinitrotoluene + H2O + 2 NADP  (cytosol)
   Genes: alw:FOB21_16720 or psyn:E9099_16380

2. rxn07807, EC 1.-.-.-
   2 NADH + 2 H+ + Trinitrotoluene <-> H2O + 2 NAD + 4-Hydroxylamino-2,6-dinitrotoluene  (cytosol)
   Genes: alw:FOB21_16720 or psyn:E9099_16380

3. rxn07832, EC 1.-.-.-
   2 NADH + 2 H+ + Trinitrotoluene <-> 2-Hydroxylamino-4,6-dinitrotoluene + H2O + 2 NAD  (cytosol)
   Genes: alw:FOB21_16720 or psyn:E9099_16380

Subsystem: Nitrotoluene degradation